AspWSBS2006 (maureencarey/paradigm): Purine metabolism
Organism: an organism or community that the file does not name
5 reactions and 3 genes.
The model file names no subsystems; reactions are grouped by the subsystem or pathway that their identifiers have in BiGG, VMH, KEGG or MetaCyc, so a group may be only a fragment of its pathway.

- DTMP + Ttp => DTDP + Tdp in the cytosol. Adenylate kinase, encoded by A8A55_1576-t41_1-p1. MetaNetX MNXR97835.
- ATP + IDP => ADP + ITP in the cytosol. Nucleoside diphosphate kinase  ATPIDP (EC 2.7.4.6), encoded by A8A55_1437-t41_1-p1. Rhea 30348, 30349; KEGG R00722; MetaNetX MNXR101941.
- DGDP + H+ + Phosphoenolpyruvate => DGTP + Pyruvate in the cytosol. DGTP:pyruvate 2-O-phosphotransferase, cytosol (EC 2.7.1.40), encoded by A8A55_0949-t41_1-p1. Rhea 30791, 30794; KEGG R01858; MetaNetX MNXR95613.
- Trimetaphosphate P3O9 + Ttp => 2 Tdp in the cytosol. Adenylate kinase, encoded by A8A55_1576-t41_1-p1. MetaNetX MNXR104919.
- DADP + H+ + Phosphoenolpyruvate => DATP + Pyruvate in the cytosol. DATP:pyruvate O2-phosphotransferase Purine metabolism EC:2.7.1.40, no gene assigned. Rhea 30730, 30728; KEGG R01138; MetaNetX MNXR97145.

Genes: A8A55_1576-t41_1-p1, A8A55_1437-t41_1-p1, A8A55_0949-t41_1-p1